Path2Models BMID000000142140: genome-scale metabolic model of Dactylococcopsis salina PCC 8305
Generated automatically from KEGG and MetaCyc with the SuBliMinaL Toolbox for the Path2Models project (PMID 24180668). The file also holds 880 placeholder transport steps without genes, one for each metabolite, which are not listed.

The model has 800 reactions, 1702 metabolites and 502 genes. Metabolites by compartment: intracellular 835, extracellular 834, biomass 33.
The model assigns no subsystems; reactions are grouped by the KEGG pathway of their KEGG reaction, so a group may be only a fragment of its pathway. Arrows are two-way because the pipeline did not curate directions.

Subsystems (reactions, genes):
- Purine metabolism: 71, 59
- Porphyrin and chlorophyll metabolism: 65, 51
- Fatty acid biosynthesis: 44, 13
- Glycolysis / Gluconeogenesis: 36, 31
- Pyrimidine metabolism: 35, 34
- Amino sugar and nucleotide sugar metabolism: 33, 27
- Arginine and proline metabolism: 30, 28
- Phenylalanine, tyrosine and tryptophan biosynthesis: 29, 19
- Ubiquinone and other terpenoid-quinone biosynthesis: 25, 19
- Alanine, aspartate and glutamate metabolism: 24, 18
- Cysteine and methionine metabolism: 24, 25
- Pyruvate metabolism: 23, 24
- Aminoacyl-tRNA biosynthesis: 23, 27
- Carotenoid biosynthesis: 23, 8
- Pentose phosphate pathway: 20, 17
- Methane metabolism: 19, 30
- Carbon fixation in photosynthetic organisms: 19, 18
- Citrate cycle (TCA cycle): 19, 11
- Starch and sucrose metabolism: 19, 16
- Valine, leucine and isoleucine biosynthesis: 19, 10
- Pantothenate and CoA biosynthesis: 18, 13
- Folate biosynthesis: 18, 14
- One carbon pool by folate: 17, 11
- Terpenoid backbone biosynthesis: 17, 11
- Glycine, serine and threonine metabolism: 16, 20
- Glyoxylate and dicarboxylate metabolism: 16, 18
- Carbon fixation pathways in prokaryotes: 15, 23
- Reactions with no subsystem: 15, 20
- Peptidoglycan biosynthesis: 14, 11
- Nicotinate and nicotinamide metabolism: 14, 13
- Biotin metabolism: 14, 9
- Fructose and mannose metabolism: 13, 11
- Nitrogen metabolism: 13, 10
- Glutathione metabolism: 12, 13
- Lysine biosynthesis: 12, 12
- Glycerophospholipid metabolism: 12, 10
- Glycerolipid metabolism: 11, 9
- Cyanoamino acid metabolism: 9, 6
- Histidine metabolism: 9, 10
- Riboflavin metabolism: 9, 5
- Biosynthesis of unsaturated fatty acids: 8, 7
- Sulfur metabolism: 8, 8
- Thiamine metabolism: 8, 8
- Vitamin B6 metabolism: 8, 6
- Selenocompound metabolism: 7, 6
- Streptomycin biosynthesis: 7, 9
- Valine, leucine and isoleucine degradation: 6, 5
- D-Glutamine and D-glutamate metabolism: 6, 8
- Phenylalanine metabolism: 6, 4
- Chlorocyclohexane and chlorobenzene degradation: 6, 1
- Lipopolysaccharide biosynthesis: 6, 6
- Propanoate metabolism: 6, 8
- Lipoic acid metabolism: 6, 4
- Inositol phosphate metabolism: 5, 4
- Galactose metabolism: 5, 5
- Tyrosine metabolism: 5, 5
- C5-Branched dibasic acid metabolism: 4, 5
- Butanoate metabolism: 4, 8
- Polyketide sugar unit biosynthesis: 4, 4
- Atrazine degradation: 3, 6
- Taurine and hypotaurine metabolism: 3, 4
- beta-Alanine metabolism: 3, 4
- Pentose and glucuronate interconversions: 2, 2
- Fatty acid degradation: 2, 3
- Isoquinoline alkaloid biosynthesis: 2, 2
- Tropane, piperidine and pyridine alkaloid biosynthesis: 2, 2
- Fluorobenzoate degradation: 2, 1
- D-Alanine metabolism: 2, 3
- Toluene degradation: 2, 1
- Chloroalkane and chloroalkene degradation: 2, 2
- Naphthalene degradation: 2, 2
- Retinol metabolism: 2, 1
- Ascorbate and aldarate metabolism: 1, 1
- Biosynthesis of siderophore group nonribosomal peptides: 1, 1
- Novobiocin biosynthesis: 1, 2
- Benzoxazinoid biosynthesis: 1, 1
- Butirosin and neomycin biosynthesis: 1, 2
- Biosynthesis of vancomycin group antibiotics: 1, 1
- Benzoate degradation: 1, 1
- Dioxin degradation: 1, 1
- Xylene degradation: 1, 1
- Tetracycline biosynthesis: 1, 4
- Aflatoxin biosynthesis: 1, 4
- Glucosinolate biosynthesis: 1, 1
- Fatty acid elongation: 1, 1
- Zeatin biosynthesis: 1, 1
- N-Glycan biosynthesis: 1, 3
- Phenylpropanoid biosynthesis: 1, 1
- Biosynthesis of ansamycins: 1, 1
- Styrene degradation: 1, 1
- Aminobenzoate degradation: 1, 1

Biomass reaction BIOMASS_REACTION: glycine + L-tyrosine zwitterion + L-aspartate(1-) + L-lysinium(1+) + L-threonine zwitterion + L-isoleucine zwitterion + L-leucine zwitterion + L-valine zwitterion + L-argininium(1+) + L-asparagine zwitterion + glutamate(1-) + L-glutamine zwitterion + L-proline + L-histidine zwitterion + L-alanine zwitterion + L-serine + L-cysteine zwitterion + L-methionine zwitterion + L-phenylalanine + L-tryptophan zwitterion + AMP + GMP(3-) + CMP + UMP(2-) + dAMP + dGMP(2-) + dCMP(2-) + dTMP + glycogen + ATP => ADP + phosphate + biomass